ModelinRefCondition_glyald (SystemsBioinformatics/cbmpy): Glyoxylate and dicarboxylate metabolism
Organism: an organism or community that the file does not name
5 reactions.
The model file names no subsystems; reactions are grouped by the subsystem or pathway that their identifiers have in BiGG, VMH, KEGG or MetaCyc, so a group may be only a fragment of its pathway.

1. 2-dehydro-3-deoxy-phosphogluconate aldolase, EC 4.1.3.16, 4.1.3.42
   4-Hydroxy-2-oxoglutarate <=> Pyruvate + Glyoxylate  (cytosol)

2. serine-glyoxilate aminotransferase, EC 2.6.1.45
   Glyoxylate + L-Serine <=> Glycine + Hydroxypyruvate  (cytosol)

3. glyoxylate dehydrogenase, EC 1.2.3.5
   O2 + H2O + Glyoxylate <=> H+ + Hydrogen peroxide + Oxalate  (cytosol)

4. Glycolate oxidase, EC 1.1.3.15
   O2 + Glycolate => Hydrogen peroxide + Glyoxylate  (cytosol)

5. Formate Dehydrogenase (ferrocytochrome c6) (periplasm)
   2 Ferricytochrome c6 [periplasm] + Formate [cytosol] => H+ [cytosol] + CO2 [cytosol] + 2 Ferrocytochrome c6 [periplasm]